Exchange and demand reactions in Bifidobacterium callitrichos
Subsystem of 762209.0 (lanl/friendlyNets), a genome-scale metabolic model of Bifidobacterium callitrichos. It holds 108 reactions.

Boundary reactions, extracellular space, both ways: H+; Fumarate; Succinate; L-methionine R-oxide; Pb; L-alanylglycine; ala-L-Thr-L; ala-L-glu-L; Salicin; L-Proline; Na+; Cd2+; LACT; GLUM; D-Fructose; H2O; Urea; Cu2+; L-Leucine; L-Arabinose; D-Mannitol; Cys-Gly; NH3; Ni2+; hexanesulfonate; Fe2+; Maltose; K+; Glycerol; Gly-Met; Phosphate; L-Methionine; Zn2+; ala-L-asp-L; Sucrose; ethanesulfonate; Dulcose; Taurine; Gly-Phe; L-Arginine; Xylose; D-Methionine; N-Acetyl-D-glucosamine; Gly-Cys; Ursin; XAN; Gly-Gln; Allantoin; Riboflavin; Amylotriose; Sorbitol; Galactose; Cytosine; D-Mannose; Thiamin; Isethionate; butanesulfonate; L-Tryptophan; Formate; Gly-Tyr; Mn2+; Co2+; L-Methionine S-oxide; Cl-; Hg2+; Ala-Leu; D-Malate; L-Cysteate; gly-asp-L; D-Glucose; MOPS; TRHL; Sulfoacetate; gly-pro-L; Mg; L-Fucose; Maltohexaose; Gly-Leu; L-Tyrosine; L-Isoleucine; BIOT; gly-glu-L; methanesulfonate; Ala-Gln; Uracil; met-L-ala-L; L-Valine; gly-asn-L; Thymine; Ala-His; L-Phenylalanine; CELB; Ciliatine; Chitobiose; Ala-Ala; fe3; O2; CO2.
Boundary reactions, cytosol, leaves the system: Biomass; glycogen(n-1); S-Adenosyl-4-methylthio-2-oxobutanoate.
Boundary reactions, extracellular space, leaves the system: 7-8-Diaminononanoate.
Boundary reactions, extracellular space, enters the system: GSH; Ca2+; 8-Amino-7-oxononanoate; Heme; PAN; 1,2-Diacyl-sn-glycerol dioctadecanoyl.